A KEGG organism pathway
Organism: Pseudomonas bubulae (Prokaryotes > Bacteria > other Gammaproteobacteria > Pseudomonas)
Genes are placed on KEGG's reference pathway by orthology. The organism may not use every step.
Only part of this genome's gene assignments is listed here. (part 3 of 6)

Reaction sequence 27 (genes listed for only part of it):
5) (R)-5,6-Dihydrothymine <=> (R)-3-Ureidoisobutyrate. (R)-5,6-Dihydrothymine + H2O <=> (R)-3-Ureidoisobutyrate (R03055, EC 3.5.2.2). Catalysed by dihydropyrimidinase: hydA.
6) (R)-3-Ureidoisobutyrate <=> (R)-3-Amino-2-methylpropanoate. Reaction R04666.

Reaction sequence 28 (genes listed for only part of it):
1) L-Leucine <=> 4-Methyl-2-oxopentanoate. Reaction R01090.
2) 4-Methyl-2-oxopentanoate + Enzyme N6-(lipoyl)lysine => [Dihydrolipoyllysine-residue (2-methylpropanoyl)transferase] S-(3-methylbutanoyl)dihydrolipoyllysine. Reaction R07601 then R07602.
3) [Dihydrolipoyllysine-residue (2-methylpropanoyl)transferase] S-(3-methylbutanoyl)dihydrolipoyllysine <=> 3-Methylbutanoyl-CoA + Enzyme N6-(dihydrolipoyl)lysine. 3-Methylbutanoyl-CoA + Enzyme N6-(dihydrolipoyl)lysine <=> CoA + [Dihydrolipoyllysine-residue (2-methylpropanoyl)transferase] S-(3-methylbutanoyl)dihydrolipoyllysine (R04097, EC 2.3.1.168). Catalysed by 2-oxoisovalerate dehydrogenase E2 component (dihydrolipoyl transacylase): V6B39_18595.
4) Enzyme N6-(dihydrolipoyl)lysine <=> Enzyme N6-(lipoyl)lysine. Reaction R07618 (lpdA), as in step 3 of reaction sequence 22.
5) From the product of step 3: 3-Methylbutanoyl-CoA <=> 3-Methylcrotonyl-CoA. Reaction R04095.
6) 3-Methylcrotonyl-CoA <=> 3-Methylglutaconyl-CoA. ATP + 3-Methylcrotonyl-CoA + HCO3- <=> ADP + Orthophosphate + 3-Methylglutaconyl-CoA (R04138, EC 6.4.1.4). Catalysed by 3-methylcrotonyl-CoA carboxylase alpha subunit: V6B39_20125.
7) 3-Methylglutaconyl-CoA <=> (S)-3-Hydroxy-3-methylglutaryl-CoA. Reaction R02085.
8) (S)-3-Hydroxy-3-methylglutaryl-CoA <=> Acetoacetate. (S)-3-Hydroxy-3-methylglutaryl-CoA <=> Acetyl-CoA + Acetoacetate (R01360, EC 4.1.3.4). Catalysed by hydroxymethylglutaryl-CoA lyase: V6B39_20100.

Reaction sequence 29 (genes listed for only part of it):
1) Sedoheptulose 7-phosphate <=> D-glycero-beta-D-manno-Heptose 7-phosphate. Reaction R05645.
2) D-glycero-beta-D-manno-Heptose 7-phosphate <=> D-glycero-beta-D-manno-Heptose 1,7-bisphosphate. ATP + D-glycero-beta-D-manno-Heptose 7-phosphate <=> ADP + D-glycero-beta-D-manno-Heptose 1,7-bisphosphate (R05646, EC 2.7.1.167). Catalysed by D-beta-D-heptose 7-phosphate kinase / D-beta-D-heptose 1-phosphate adenosyltransferase: hldE (V6B39_01870).
3) D-glycero-beta-D-manno-Heptose 1,7-bisphosphate <=> D-glycero-beta-D-manno-Heptose 1-phosphate. D-glycero-beta-D-manno-Heptose 1,7-bisphosphate + H2O <=> D-glycero-beta-D-manno-Heptose 1-phosphate + Orthophosphate (R05647, EC 3.1.3.82). Catalysed by D-glycero-D-manno-heptose 1,7-bisphosphate phosphatase: gmhB (V6B39_04025).
4) D-glycero-beta-D-manno-Heptose 1-phosphate <=> ADP-D-glycero-beta-D-manno-heptose. ATP + D-glycero-beta-D-manno-Heptose 1-phosphate <=> Diphosphate + ADP-D-glycero-beta-D-manno-heptose (R05644, EC 2.7.7.70). Catalysed by D-beta-D-heptose 7-phosphate kinase / D-beta-D-heptose 1-phosphate adenosyltransferase: hldE.
5) ADP-D-glycero-beta-D-manno-heptose <=> ADP-L-glycero-beta-D-manno-heptose (R05176, EC 5.1.3.20). Catalysed by ADP-L-glycero-D-manno-heptose 6-epimerase: rfaD (V6B39_13140).

Reaction sequence 30 (genes listed for only part of it):
1) Pimeloyl-[acyl-carrier protein] <=> 8-Amino-7-oxononanoate. Pimeloyl-[acyl-carrier protein] + L-Alanine <=> 8-Amino-7-oxononanoate + Acyl-carrier protein + CO2 (R10124, EC 2.3.1.47). Catalysed by 8-amino-7-oxononanoate synthase: bioF (V6B39_05960).
2) New starting compound: Pimeloyl-CoA <=> 8-Amino-7-oxononanoate. Pimeloyl-CoA + L-Alanine <=> 8-Amino-7-oxononanoate + CoA + CO2 (R03210, EC 2.3.1.47). Catalysed by 8-amino-7-oxononanoate synthase: bioF.
3) 8-Amino-7-oxononanoate <=> 7,8-Diaminononanoate. Reaction R03231.
4) 7,8-Diaminononanoate <=> Dethiobiotin. ATP + 7,8-Diaminononanoate + CO2 <=> ADP + Orthophosphate + Dethiobiotin (R03182, EC 6.3.3.3). Catalysed by dethiobiotin synthetase: bioD (V6B39_05975).
5) Dethiobiotin <=> Biotin. Dethiobiotin + Sulfur donor + 2 S-Adenosyl-L-methionine + 2 e- + 2 H+ <=> Biotin + 2 L-Methionine + 2 5'-Deoxyadenosine (R01078, EC 2.8.1.6). Catalysed by biotin synthase: bioB (V6B39_05955).

Reaction sequence 31:
1) Glycine + Lipoylprotein <=> [Protein]-S8-aminomethyldihydrolipoyllysine + CO2 (R03425, EC 1.4.4.2). Catalysed by glycine cleavage system P protein (glycine dehydrogenase): gcvP (V6B39_21595).
2) [Protein]-S8-aminomethyldihydrolipoyllysine + Tetrahydrofolate <=> Dihydrolipoylprotein + 5,10-Methylenetetrahydrofolate + Ammonia (R04125, EC 2.1.2.10). Catalysed by glycine cleavage system T protein (aminomethyltransferase): gcvT (V6B39_03040), gcvT (V6B39_21605).
3) Dihydrolipoylprotein <=> Lipoylprotein. Dihydrolipoylprotein + NAD+ <=> Lipoylprotein + NADH + H+ (R03815, EC 1.8.1.4). Catalysed by dihydrolipoyl dehydrogenase: lpdA.
4) From the substrate of step 2: Glycine + Tetrahydrofolate <=> Ammonia + 5,10-Methylenetetrahydrofolate. Glycine + Tetrahydrofolate + NAD+ <=> 5,10-Methylenetetrahydrofolate + Ammonia + CO2 + NADH + H+ (R01221, EC 1.4.1.27). Catalysed by glycine cleavage system P protein (glycine dehydrogenase): gcvP; dihydrolipoyl dehydrogenase: lpdA; glycine cleavage system T protein (aminomethyltransferase): gcvT; glycine cleavage system H protein: gcvH (V6B39_03035), gcvH (V6B39_12455), gcvH (V6B39_21590).

Reaction sequence 32:
1) Catechol <=> cis,cis-Muconate. Catechol + Oxygen <=> cis,cis-Muconate (R00817, EC 1.13.11.1). Catalysed by catechol 1,2-dioxygenase: catA (V6B39_17280).
2) cis,cis-Muconate <=> (S)-5-Oxo-2,5-dihydrofuran-2-acetate (R06989, EC 5.5.1.1). Catalysed by muconate cycloisomerase: V6B39_17290.
3) (S)-5-Oxo-2,5-dihydrofuran-2-acetate <=> 2-Oxo-2,3-dihydrofuran-5-acetate (R06990, EC 5.3.3.4). Catalysed by muconolactone D-isomerase: catC (V6B39_17285).
4) 2-Oxo-2,3-dihydrofuran-5-acetate <=> 3-Oxoadipate. 2-Oxo-2,3-dihydrofuran-5-acetate + H2O <=> 3-Oxoadipate (R02991, EC 3.1.1.24). Catalysed by 3-oxoadipate enol-lactonase: pcaD (V6B39_09525).

Reaction sequence 33:
1) 3-Methyl-2-oxobutanoic acid + Acetyl-CoA <=> alpha-Isopropylmalate. alpha-Isopropylmalate + CoA <=> Acetyl-CoA + 3-Methyl-2-oxobutanoic acid + H2O (R01213, EC 2.3.3.13). Catalysed by 2-isopropylmalate synthase: leuA (V6B39_08860).
2) alpha-Isopropylmalate => (2R,3S)-3-Isopropylmalate. alpha-Isopropylmalate <=> 2-Isopropylmaleate + H2O (R03968, EC 4.2.1.33). Catalysed by 3-isopropylmalate/(R)-2-methylmalate dehydratase large subunit: leuC (V6B39_08075), leuC (V6B39_13405); 3-isopropylmalate/(R)-2-methylmalate dehydratase small subunit: leuD (V6B39_08070), leuD (V6B39_13410). Then: (2R,3S)-3-Isopropylmalate <=> 2-Isopropylmaleate + H2O (R04001, EC 4.2.1.33). Catalysed by 3-isopropylmalate/(R)-2-methylmalate dehydratase large subunit: leuC; 3-isopropylmalate/(R)-2-methylmalate dehydratase small subunit: leuD.
3) (2R,3S)-3-Isopropylmalate <=> 4-Methyl-2-oxopentanoate. (2R,3S)-3-Isopropylmalate + NAD+ <=> (2S)-2-Isopropyl-3-oxosuccinate + NADH + H+ (R04426, EC 1.1.1.85). Catalysed by 3-isopropylmalate dehydrogenase: leuB (V6B39_13420). Then: 4-Methyl-2-oxopentanoate + CO2 <=> (2S)-2-Isopropyl-3-oxosuccinate (R01652). Non-enzymatic.

Reaction sequence 34 (genes listed for only part of it):
1) L-Arginine <=> N2-Succinyl-L-arginine. Succinyl-CoA + L-Arginine <=> CoA + N2-Succinyl-L-arginine (R00832, EC 2.3.1.109). Catalysed by arginine N-succinyltransferase: astA (V6B39_21240), aruF (V6B39_21245).
2) N2-Succinyl-L-arginine <=> N2-Succinyl-L-ornithine. N2-Succinyl-L-arginine + 2 H2O <=> N2-Succinyl-L-ornithine + CO2 + 2 Ammonia (R04189, EC 3.5.3.23). Catalysed by succinylarginine dihydrolase: astB (V6B39_21230).
3) N2-Succinyl-L-ornithine <=> N-Succinyl-L-glutamate 5-semialdehyde. Reaction R04217.
4) N-Succinyl-L-glutamate 5-semialdehyde <=> N-Succinyl-L-glutamate. N-Succinyl-L-glutamate 5-semialdehyde + NAD+ + H2O <=> N-Succinyl-L-glutamate + NADH + H+ (R05049, EC 1.2.1.71). Catalysed by succinylglutamic semialdehyde dehydrogenase: astD (V6B39_21235).
5) N-Succinyl-L-glutamate <=> L-Glutamate. N-Succinyl-L-glutamate + H2O <=> L-Glutamate + Succinate (R00411, EC 3.5.1.96). Catalysed by succinylglutamate desuccinylase: astE (V6B39_21220).

Reaction sequence 35:
1) Octanoyl-[acp] <=> [Lipoyl-carrier protein E2]-N6-octanoyl-L-lysine. Octanoyl-[acp] + Lipoyl-carrier protein E2 <=> [Lipoyl-carrier protein E2]-N6-octanoyl-L-lysine + Acyl-carrier protein (R12427, EC 2.3.1.181). Catalysed by lipoyl(octanoyl) transferase: lipB (V6B39_07035).
2) [Lipoyl-carrier protein E2]-N6-octanoyl-L-lysine <=> Enzyme N6-(dihydrolipoyl)lysine. [Lipoyl-carrier protein E2]-N6-octanoyl-L-lysine + [Fe-S] cluster scaffold protein carrying a [4Fe-4S]2+ cluster + 2 S-Adenosyl-L-methionine + 2 Reduced [2Fe-2S] ferredoxin + 8 H+ <=> Enzyme N6-(dihydrolipoyl)lysine + [Fe-S] cluster scaffold protein + 2 Hydrogen sulfide + 4 Fe2+ + 2 L-Methionine + 2 5'-Deoxyadenosine + 2 Oxidized [2Fe-2S] ferredoxin (R12423, EC 2.8.1.8). Catalysed by lipoyl synthase: lipA (V6B39_07040), lipA (V6B39_12465).
3) From the substrate of step 1: Octanoyl-[acp] <=> [Glycine cleavage system H]-N6-octanoyl-L-lysine. Octanoyl-[acp] + Glycine cleavage system H <=> [Glycine cleavage system H]-N6-octanoyl-L-lysine + Acyl-carrier protein (R12428, EC 2.3.1.181). Catalysed by lipoyl(octanoyl) transferase: lipB.
4) [Glycine cleavage system H]-N6-octanoyl-L-lysine <=> Dihydrolipoylprotein. [Glycine cleavage system H]-N6-octanoyl-L-lysine + [Fe-S] cluster scaffold protein carrying a [4Fe-4S]2+ cluster + 2 S-Adenosyl-L-methionine + 2 Reduced [2Fe-2S] ferredoxin + 8 H+ <=> Dihydrolipoylprotein + [Fe-S] cluster scaffold protein + 2 Hydrogen sulfide + 4 Fe2+ + 2 L-Methionine + 2 5'-Deoxyadenosine + 2 Oxidized [2Fe-2S] ferredoxin (R12424, EC 2.8.1.8). Catalysed by lipoyl synthase: lipA.

Reaction sequence 36 (genes listed for only part of it):
1) UDP <=> dUDP. Reaction R02018.
2) dUDP <=> dUTP. ATP + dUDP <=> ADP + dUTP (R02331, EC 2.7.4.6). Catalysed by nucleoside-diphosphate kinase: ndk.
3) dUTP <=> dUMP. dUTP + H2O <=> dUMP + Diphosphate (R02100, EC 3.6.1.23). Catalysed by dUTP diphosphatase: dut (V6B39_04820).
4) dUMP <=> dTMP. Reaction R02101 or R06613.
5) dTMP <=> dTDP. ATP + dTMP <=> ADP + dTDP (R02094, EC 2.7.4.9). Catalysed by dTMP kinase: tmk (V6B39_10620).
6) dTDP <=> dTTP. ATP + dTDP <=> ADP + dTTP (R02093, EC 2.7.4.6). Catalysed by nucleoside-diphosphate kinase: ndk.

Reaction sequence 37:
1) 3-Phospho-D-glycerate <=> 3-Phosphonooxypyruvate. 3-Phospho-D-glycerate + NAD+ <=> 3-Phosphonooxypyruvate + NADH + H+ (R01513, EC 1.1.1.95). Catalysed by D-3-phosphoglycerate dehydrogenase / 2-oxoglutarate reductase: serA (V6B39_04360).
2) 3-Phosphonooxypyruvate <=> O-Phospho-L-serine. O-Phospho-L-serine + 2-Oxoglutarate <=> 3-Phosphonooxypyruvate + L-Glutamate (R04173, EC 2.6.1.52). Catalysed by phosphoserine aminotransferase: serC.
3) O-Phospho-L-serine <=> L-Serine. O-Phospho-L-serine + H2O <=> L-Serine + Orthophosphate (R00582, EC 3.1.3.3). Catalysed by phosphoserine phosphatase: serB (V6B39_01765).

Reaction sequence 38:
1) Chorismate <=> Prephenate (R01715, EC 5.4.99.5). Catalysed by chorismate mutase / prephenate dehydratase: pheA (V6B39_12055).
2) Prephenate <=> Phenylpyruvate. Prephenate <=> Phenylpyruvate + H2O + CO2 (R01373, EC 4.2.1.51). Catalysed by chorismate mutase / prephenate dehydratase: pheA.
3) Phenylpyruvate <=> L-Phenylalanine. L-Phenylalanine + 2-Oxoglutarate <=> Phenylpyruvate + L-Glutamate (R00694, EC 2.6.1.9). Catalysed by histidinol-phosphate aminotransferase: hisC.

Reaction sequence 39 (genes listed for only part of it):
1) IMP <=> N6-(1,2-Dicarboxyethyl)-AMP. Reaction R01135.
2) N6-(1,2-Dicarboxyethyl)-AMP <=> AMP. N6-(1,2-Dicarboxyethyl)-AMP <=> Fumarate + AMP (R01083, EC 4.3.2.2). Catalysed by adenylosuccinate lyase: purB.
3) AMP <=> ADP. ATP + AMP <=> 2 ADP (R00127, EC 2.7.4.3). Catalysed by adenylate kinase: adk (V6B39_22070).
4) ADP <=> ATP. ATP + NDP <=> ADP + Nucleoside triphosphate (R00331, EC 2.7.4.6). Catalysed by nucleoside-diphosphate kinase: ndk.

Reaction sequence 40:
1) Choline <=> Betaine aldehyde. Choline + Acceptor <=> Betaine aldehyde + Reduced acceptor (R01025, EC 1.1.99.1). Catalysed by choline dehydrogenase: betA (V6B39_05375).
2) Betaine aldehyde <=> Betaine. Betaine aldehyde + NAD+ + H2O <=> Betaine + NADH + 2 H+ (R02565, EC 1.2.1.8). Catalysed by betaine-aldehyde dehydrogenase: betB (V6B39_05380). Alternatively: Betaine aldehyde + NADP+ + H2O <=> Betaine + NADPH + 2 H+ (R02566, EC 1.2.1.8). Catalysed by betaine-aldehyde dehydrogenase: betB.

Reaction sequence 41:
1) Nitrate <=> Nitrite. Nitrite + Acceptor + H2O <=> Nitrate + Reduced acceptor (R00798, EC 1.7.99.-). Catalysed by assimilatory nitrate reductase catalytic subunit: V6B39_00655.
2) Nitrite <=> Ammonia. Ammonia + 3 NAD+ + 2 H2O <=> Nitrite + 3 NADH + 3 H+ (R00787, EC 1.7.1.4). Catalysed by nitrite reductase [NAD(P)H] small subunit: nirD (V6B39_00650); nitrite reductase [NAD(P)H] large subunit: nirB (V6B39_00645). Alternatively: Ammonia + 3 NADP+ + 2 H2O <=> Nitrite + 3 NADPH + 3 H+ (R00789, EC 1.7.1.4). Catalysed by nitrite reductase [NAD(P)H] small subunit: nirD; nitrite reductase [NAD(P)H] large subunit: nirB.

Reaction sequence 42 (genes listed for only part of it):
1) D-Glucose 1-phosphate <=> dTDP-glucose. dTTP + D-Glucose 1-phosphate <=> Diphosphate + dTDP-glucose (R02328, EC 2.7.7.24). Catalysed by glucose-1-phosphate thymidylyltransferase: rfbA (V6B39_12100).
2) dTDP-glucose <=> dTDP-4-oxo-6-deoxy-D-glucose. dTDP-glucose <=> dTDP-4-oxo-6-deoxy-D-glucose + H2O (R06513, EC 4.2.1.46). Catalysed by dTDP-glucose 4,6-dehydratase: rfbB (V6B39_02930).
3) dTDP-4-oxo-6-deoxy-D-glucose <=> dTDP-4-dehydro-beta-L-rhamnose (R06514, EC 5.1.3.13). Catalysed by dTDP-4-dehydrorhamnose 3,5-epimerase: rfbC (V6B39_12105).
4) dTDP-4-dehydro-beta-L-rhamnose <=> dTDP-L-rhamnose. Reaction R02777.

Reaction sequence 43:
1) L-Serine <=> O-Acetyl-L-serine. L-Serine + Acetyl-CoA <=> O-Acetyl-L-serine + CoA (R00586, EC 2.3.1.30). Catalysed by serine O-acetyltransferase: epsC (V6B39_04265), cysE (V6B39_08760).
2) O-Acetyl-L-serine + Hydrogen sulfide <=> L-Cysteine. O-Acetyl-L-serine + Hydrogen sulfide <=> L-Cysteine + Acetate (R00897, EC 2.5.1.47). Catalysed by cysteine synthase: cysK (V6B39_19720).

Reaction sequence 44 (genes listed for only part of it):
1) D-Ribulose 5-phosphate <=> D-Arabinose 5-phosphate. Reaction R01530.
2) D-Arabinose 5-phosphate <=> 3-Deoxy-D-manno-octulosonate 8-phosphate. 3-Deoxy-D-manno-octulosonate 8-phosphate + Orthophosphate <=> Phosphoenolpyruvate + D-Arabinose 5-phosphate + H2O (R03254, EC 2.5.1.55). Catalysed by 2-dehydro-3-deoxyphosphooctonate aldolase (KDO 8-P synthase): kdsA (V6B39_21845).
3) 3-Deoxy-D-manno-octulosonate 8-phosphate <=> 3-Deoxy-D-manno-octulosonate. Reaction R03350.
4) 3-Deoxy-D-manno-octulosonate <=> CMP-3-deoxy-D-manno-octulosonate. CTP + 3-Deoxy-D-manno-octulosonate <=> Diphosphate + CMP-3-deoxy-D-manno-octulosonate (R03351, EC 2.7.7.38). Catalysed by 3-deoxy-manno-octulosonate cytidylyltransferase (CMP-KDO synthetase): kdsB (V6B39_10535).

Reaction sequence 45:
1) L-Glutamate <=> gamma-L-Glutamyl-L-cysteine. ATP + L-Glutamate + L-Cysteine <=> ADP + Orthophosphate + gamma-L-Glutamyl-L-cysteine (R00894, EC 6.3.2.2). Catalysed by glutamate---cysteine ligase: gshA (V6B39_02555).
2) gamma-L-Glutamyl-L-cysteine <=> Glutathione. ATP + gamma-L-Glutamyl-L-cysteine + Glycine <=> ADP + Orthophosphate + Glutathione (R00497, EC 6.3.2.3). Catalysed by glutathione synthase: gshB (V6B39_05700).

Reaction sequence 46 (genes listed for only part of it):
1) L-Glutamate <=> L-Glutamyl 5-phosphate. ATP + L-Glutamate <=> ADP + L-Glutamyl 5-phosphate (R00239, EC 2.7.2.11). Catalysed by glutamate 5-kinase: proB (V6B39_07755).
2) L-Glutamyl 5-phosphate <=> L-Glutamate 5-semialdehyde. Reaction R03313.
3) L-Glutamate 5-semialdehyde <=> (S)-1-Pyrroline-5-carboxylate. L-Glutamate 5-semialdehyde <=> (S)-1-Pyrroline-5-carboxylate + H2O (R03314). Non-enzymatic.
4) (S)-1-Pyrroline-5-carboxylate <=> L-Proline. L-Proline + NADP+ <=> (S)-1-Pyrroline-5-carboxylate + NADPH + H+ (R01251, EC 1.5.1.2). Catalysed by pyrroline-5-carboxylate reductase: proC (V6B39_05650).

Reaction sequence 47 (genes listed for only part of it):
1) Sulfate <=> Adenylyl sulfate. ATP + Sulfate <=> Diphosphate + Adenylyl sulfate (R00529, EC 2.7.7.4). Catalysed by bifunctional enzyme CysN/CysC: cysN (V6B39_22795); sulfate adenylyltransferase subunit 2: cysD (V6B39_22800).
2) Adenylyl sulfate <=> 3'-Phosphoadenylyl sulfate. ATP + Adenylyl sulfate <=> ADP + 3'-Phosphoadenylyl sulfate (R00509, EC 2.7.1.25). Catalysed by bifunctional enzyme CysN/CysC: cysN.
3) 3'-Phosphoadenylyl sulfate <=> Sulfite. Reaction R02021.
4) Sulfite <=> Hydrogen sulfide. Reaction R00858 or R00859.

Reaction sequence 48 (genes listed for only part of it):
1) alpha-D-Glucose <=> alpha-D-Glucose 6-phosphate. Reaction R01786 or R02189.
2) alpha-D-Glucose 6-phosphate <=> D-Glucose 1-phosphate. D-Glucose 1-phosphate <=> alpha-D-Glucose 6-phosphate (R00959, EC 5.4.2.2). Catalysed by phosphoglucomutase: pgm (V6B39_16305).
3) D-Glucose 1-phosphate <=> UDP-glucose. UTP + D-Glucose 1-phosphate <=> Diphosphate + UDP-glucose (R00289, EC 2.7.7.9). Catalysed by UTP--glucose-1-phosphate uridylyltransferase: galU (V6B39_16205).

Reaction sequence 49 (genes listed for only part of it):
1) Phosphatidate <=> CDP-diacylglycerol. Reaction R01799.
2) CDP-diacylglycerol <=> Phosphatidylserine. CDP-diacylglycerol + L-Serine <=> CMP + Phosphatidylserine (R01800, EC 2.7.8.8). Catalysed by CDP-diacylglycerol---serine O-phosphatidyltransferase: pssA (V6B39_15460); CDP-diacylglycerol---serine O-phosphatidyltransferase: pssA (V6B39_00045).
3) Phosphatidylserine <=> Phosphatidylethanolamine. Phosphatidylserine <=> Phosphatidylethanolamine + CO2 (R02055, EC 4.1.1.65). Catalysed by phosphatidylserine decarboxylase: asd (V6B39_01760).

Reaction sequence 50:
1) L-Proline <=> (S)-1-Pyrroline-5-carboxylate. L-Proline + Quinone <=> (S)-1-Pyrroline-5-carboxylate + Hydroquinone (R01253, EC 1.5.5.2). Catalysed by RHH-type transcriptional regulator, proline utilization regulon repressor / proline dehydrogenase / delta 1-pyrroline-5-carboxylate dehydrogenase: putA (V6B39_02015).
2) (S)-1-Pyrroline-5-carboxylate <=> L-Glutamate 5-semialdehyde. L-Glutamate 5-semialdehyde <=> (S)-1-Pyrroline-5-carboxylate + H2O (R03314). Non-enzymatic.
3) L-Glutamate 5-semialdehyde <=> L-Glutamate. L-Glutamate 5-semialdehyde + NADP+ + H2O <=> L-Glutamate + NADPH + H+ (R13148, EC 1.2.1.88). Catalysed by RHH-type transcriptional regulator, proline utilization regulon repressor / proline dehydrogenase / delta 1-pyrroline-5-carboxylate dehydrogenase: putA.

Reaction sequence 51 (genes listed for only part of it):
1) GTP <=> Formamidopyrimidine nucleoside triphosphate. Reaction R00428 (folE, folE2), as in step 1 of reaction sequence 12.
2) Formamidopyrimidine nucleoside triphosphate <=> 2,5-Diaminopyrimidine nucleoside triphosphate. Reaction R05046 (folE, folE2), as in step 2 of reaction sequence 12.
3) 2,5-Diaminopyrimidine nucleoside triphosphate <=> 2,5-Diamino-6-(5'-triphosphoryl-3',4'-trihydroxy-2'-oxopentyl)-amino-4-oxopyrimidine. Reaction R05048 (folE, folE2), as in step 3 of reaction sequence 12.
4) 2,5-Diamino-6-(5'-triphosphoryl-3',4'-trihydroxy-2'-oxopentyl)-amino-4-oxopyrimidine <=> 7,8-Dihydroneopterin 3'-triphosphate. Reaction R04639 (folE, folE2), as in step 4 of reaction sequence 12.
5) 7,8-Dihydroneopterin 3'-triphosphate <=> Dihydroneopterin phosphate. Reaction R04638.
6) Dihydroneopterin phosphate <=> 7,8-Dihydroneopterin. Reaction R04621.
7) 7,8-Dihydroneopterin <=> 6-(Hydroxymethyl)-7,8-dihydropterin. 7,8-Dihydroneopterin <=> Glycolaldehyde + 6-(Hydroxymethyl)-7,8-dihydropterin (R03504, EC 4.1.2.25). Catalysed by 7,8-dihydroneopterin aldolase/epimerase/oxygenase: folB (V6B39_06095).
8) 6-(Hydroxymethyl)-7,8-dihydropterin <=> 6-Hydroxymethyl-7,8-dihydropterin diphosphate. ATP + 6-(Hydroxymethyl)-7,8-dihydropterin <=> AMP + 6-Hydroxymethyl-7,8-dihydropterin diphosphate (R03503, EC 2.7.6.3). Catalysed by 2-amino-4-hydroxy-6-hydroxymethyldihydropteridine diphosphokinase: folK (V6B39_00150), folK (V6B39_06100).
9) From the product of step 7: 6-(Hydroxymethyl)-7,8-dihydropterin <=> Dihydropteroate. 6-(Hydroxymethyl)-7,8-dihydropterin + 4-Aminobenzoate <=> Dihydropteroate + H2O (R03066, EC 2.5.1.15). Catalysed by dihydropteroate synthase: folP (V6B39_00255).
10) From the product of step 8: 6-Hydroxymethyl-7,8-dihydropterin diphosphate <=> Dihydropteroate. 6-Hydroxymethyl-7,8-dihydropterin diphosphate + 4-Aminobenzoate <=> Diphosphate + Dihydropteroate (R03067, EC 2.5.1.15). Catalysed by dihydropteroate synthase: folP.
11) Dihydropteroate <=> Dihydrofolate. ATP + Dihydropteroate + L-Glutamate <=> ADP + Orthophosphate + Dihydrofolate (R02237, EC 6.3.2.12, 6.3.2.17). Catalysed by dihydrofolate synthase / folylpolyglutamate synthase: folC (V6B39_13455).
12) Dihydrofolate <=> Tetrahydrofolate. Tetrahydrofolate + NAD+ <=> Dihydrofolate + NADH + H+ (R00936, EC 1.5.1.3). Catalysed by dihydromonapterin reductase / dihydrofolate reductase: folM (V6B39_22730). Alternatively: Tetrahydrofolate + NADP+ <=> Dihydrofolate + NADPH + H+ (R00939, EC 1.5.1.3). Catalysed by dihydromonapterin reductase / dihydrofolate reductase: folM.

Reaction sequence 52 (genes listed for only part of it):
1) D-Glyceraldehyde 3-phosphate + Pyruvate <=> 1-Deoxy-D-xylulose 5-phosphate. Pyruvate + D-Glyceraldehyde 3-phosphate <=> 1-Deoxy-D-xylulose 5-phosphate + CO2 (R05636, EC 2.2.1.7). Catalysed by 1-deoxy-D-xylulose-5-phosphate synthase: dxs (V6B39_06785).
2) 1-Deoxy-D-xylulose 5-phosphate <=> 2-C-Methyl-D-erythritol 4-phosphate. 2-C-Methyl-D-erythritol 4-phosphate + NADP+ <=> 1-Deoxy-D-xylulose 5-phosphate + NADPH + H+ (R05688, EC 1.1.1.267). Catalysed by 1-deoxy-D-xylulose-5-phosphate reductoisomerase: ispC (V6B39_21910).
3) 2-C-Methyl-D-erythritol 4-phosphate <=> 4-(Cytidine 5'-diphospho)-2-C-methyl-D-erythritol. 2-C-Methyl-D-erythritol 4-phosphate + CTP <=> 4-(Cytidine 5'-diphospho)-2-C-methyl-D-erythritol + Diphosphate (R05633, EC 2.7.7.60). Catalysed by 2-C-methyl-D-erythritol 4-phosphate cytidylyltransferase: ispD (V6B39_21830).
4) 4-(Cytidine 5'-diphospho)-2-C-methyl-D-erythritol <=> 2-Phospho-4-(cytidine 5'-diphospho)-2-C-methyl-D-erythritol. 4-(Cytidine 5'-diphospho)-2-C-methyl-D-erythritol + ATP <=> 2-Phospho-4-(cytidine 5'-diphospho)-2-C-methyl-D-erythritol + ADP (R05634, EC 2.7.1.148). Catalysed by 4-diphosphocytidyl-2-C-methyl-D-erythritol kinase: ispE (V6B39_23140).
5) 2-Phospho-4-(cytidine 5'-diphospho)-2-C-methyl-D-erythritol <=> 2-C-Methyl-D-erythritol 2,4-cyclodiphosphate. 2-Phospho-4-(cytidine 5'-diphospho)-2-C-methyl-D-erythritol <=> 2-C-Methyl-D-erythritol 2,4-cyclodiphosphate + CMP (R05637, EC 4.6.1.12). Catalysed by 2-C-methyl-D-erythritol 2,4-cyclodiphosphate synthase: ispF (V6B39_21810).
6) 2-C-Methyl-D-erythritol 2,4-cyclodiphosphate <=> 1-Hydroxy-2-methyl-2-butenyl 4-diphosphate. 2-C-Methyl-D-erythritol 2,4-cyclodiphosphate + 2 Reduced ferredoxin <=> 1-Hydroxy-2-methyl-2-butenyl 4-diphosphate + H2O + 2 Oxidized ferredoxin (R08689, EC 1.17.7.1). Catalysed by (E)-4-hydroxy-3-methylbut-2-enyl-diphosphate synthase: ispG (V6B39_08825). Alternatively: 1-Hydroxy-2-methyl-2-butenyl 4-diphosphate + H2O + Oxidized flavodoxin <=> 2-C-Methyl-D-erythritol 2,4-cyclodiphosphate + Reduced flavodoxin (R10859, EC 1.17.7.3). Catalysed by (E)-4-hydroxy-3-methylbut-2-enyl-diphosphate synthase: ispG.
7) 1-Hydroxy-2-methyl-2-butenyl 4-diphosphate <=> Isopentenyl diphosphate. 1-Hydroxy-2-methyl-2-butenyl 4-diphosphate + 2 Reduced ferredoxin + 2 H+ <=> Isopentenyl diphosphate + 2 Oxidized ferredoxin + H2O (R05884, EC 1.17.7.4). Catalysed by 4-hydroxy-3-methylbut-2-en-1-yl diphosphate reductase: ispH (V6B39_07795).
8) Isopentenyl diphosphate <=> Dimethylallyl diphosphate. Reaction R01123.

Reaction sequence 53 (genes listed for only part of it):
1) Acetyl-CoA <=> Pyruvate. Reaction R01196 or R10866.
2) Pyruvate <=> Phosphoenolpyruvate. Reaction R00199 or R00206.
3) Phosphoenolpyruvate <=> Oxaloacetate. Orthophosphate + Oxaloacetate <=> H2O + Phosphoenolpyruvate + CO2 (R00345, EC 4.1.1.31). Catalysed by phosphoenolpyruvate carboxylase: ppc (V6B39_22075).
- Alternative to steps 2-3: Pyruvate <=> Oxaloacetate. ATP + Pyruvate + HCO3- <=> ADP + Orthophosphate + Oxaloacetate (R00344, EC 6.4.1.1). Catalysed by pyruvate carboxylase subunit A: V6B39_03710; pyruvate carboxylase subunit B: oadA (V6B39_03705).
4) Oxaloacetate <=> (S)-Malate. Reaction R00342.
5) (S)-Malate <=> Fumarate. Reaction R01082 (V6B39_11980), as in step 7 of reaction sequence 9.
6) Fumarate <=> Succinate. Reaction R02164 (sdhA, V6B39_11655, sdhC, sdhD), as in step 6 of reaction sequence 9.
7) Succinate <=> Succinyl-CoA. Reaction R00405 (sucD, sucC), as in step 4 of reaction sequence 22.
8) Succinyl-CoA <=> 2-Oxoglutarate. Reaction R01197.
9) 2-Oxoglutarate <=> Isocitrate. Reaction R00267 (V6B39_11865), as in step 3 of reaction sequence 13.
10) Isocitrate <=> cis-Aconitate. Reaction R01900 (acnB, acnA), as in step 2 of reaction sequence 13.
11) cis-Aconitate <=> Citrate. Reaction R01325 (acnB, acnA), as in step 2 of reaction sequence 13.
12) Citrate <=> (3S)-Citryl-CoA. Reaction R01322.
13) (3S)-Citryl-CoA <=> Oxaloacetate + Acetyl-CoA. Reaction R00354.

Reaction sequence 54 (genes listed for only part of it):
1) Uroporphyrinogen III <=> Precorrin 2. 2 S-Adenosyl-L-methionine + Uroporphyrinogen III <=> 2 S-Adenosyl-L-homocysteine + Precorrin 2 (R03194, EC 2.1.1.107). Catalysed by uroporphyrin-III C-methyltransferase / precorrin-2 dehydrogenase / sirohydrochlorin ferrochelatase: cysG (V6B39_11940); uroporphyrin-III C-methyltransferase: cobA (V6B39_00660).
2) Precorrin 2 <=> Precorrin 3A. Reaction R03948.
3) Precorrin 3A <=> Precorrin 3B. Precorrin 3A + Oxygen + NADH + H+ <=> Precorrin 3B + NAD+ + H2O (R05217, EC 1.14.13.83). Catalysed by precorrin-3B synthase: cobG (V6B39_01280).
4) Precorrin 3B <=> Precorrin 4. S-Adenosyl-L-methionine + Precorrin 3B <=> S-Adenosyl-L-homocysteine + Precorrin 4 (R05180, EC 2.1.1.131). Catalysed by cobalt-precorrin 5A hydrolase / cobalt-factor III methyltransferase / precorrin-3B C17-methyltransferase: cobJ (V6B39_01265).
5) Precorrin 4 <=> Precorrin 5. S-Adenosyl-L-methionine + Precorrin 4 <=> S-Adenosyl-L-homocysteine + Precorrin 5 (R05181, EC 2.1.1.133). Catalysed by precorrin-4/cobalt-precorrin-4 C11-methyltransferase: cobM (V6B39_14680).
6) Precorrin 5 <=> Precorrin 6X. Precorrin 6X + Acetate + S-Adenosyl-L-homocysteine <=> Precorrin 5 + S-Adenosyl-L-methionine + H2O (R05219, EC 2.1.1.152). Catalysed by precorrin-6A synthase: cobF (V6B39_15225).
7) Precorrin 6X <=> Precorrin 6Y. Reaction R05150.
8) Precorrin 6Y <=> Precorrin 8X. 2 S-Adenosyl-L-methionine + Precorrin 6Y <=> 2 S-Adenosyl-L-homocysteine + Precorrin 8X + CO2 (R05149, EC 2.1.1.132). Catalysed by precorrin-6B C5,15-methyltransferase / cobalt-precorrin-6B C5,C15-methyltransferase: cbiE (V6B39_01295).
9) Precorrin 8X <=> Hydrogenobyrinate. Reaction R05177.
10) Hydrogenobyrinate <=> Hydrogenobyrinate a,c diamide. Hydrogenobyrinate + 2 L-Glutamine + 2 ATP + 2 H2O <=> Hydrogenobyrinate a,c diamide + 2 Orthophosphate + 2 L-Glutamate + 2 ADP (R05224, EC 6.3.5.9). Catalysed by cobyrinic acid a,c-diamide synthase: V6B39_10105.
11) Hydrogenobyrinate a,c diamide <=> Cob(II)yrinate a,c diamide. Hydrogenobyrinate a,c diamide + Cobalt ion + ATP + H2O <=> Cob(II)yrinate a,c diamide + Orthophosphate + ADP + H+ (R05227, EC 6.6.1.2). Catalysed by cobaltochelatase CobN: cobN (V6B39_15245).

Reaction sequence 55 (genes listed for only part of it):
1) UDP-N-acetyl-alpha-D-glucosamine <=> UDP-3-O-(3-hydroxytetradecanoyl)-N-acetylglucosamine. (3R)-3-Hydroxytetradecanoyl-[acyl-carrier protein] + UDP-N-acetyl-alpha-D-glucosamine <=> Acyl-carrier protein + UDP-3-O-(3-hydroxytetradecanoyl)-N-acetylglucosamine (R04567, EC 2.3.1.129). Catalysed by UDP-N-acetylglucosamine acyltransferase: lpxA (V6B39_21880).
2) UDP-3-O-(3-hydroxytetradecanoyl)-N-acetylglucosamine <=> UDP-3-O-(3-hydroxytetradecanoyl)-D-glucosamine. UDP-3-O-(3-hydroxytetradecanoyl)-N-acetylglucosamine + H2O <=> UDP-3-O-(3-hydroxytetradecanoyl)-D-glucosamine + Acetate (R04587, EC 3.5.1.108). Catalysed by UDP-3-O-[3-hydroxymyristoyl] N-acetylglucosamine deacetylase: lpxC (V6B39_08430).
3) UDP-3-O-(3-hydroxytetradecanoyl)-D-glucosamine <=> UDP-2,3-bis(3-hydroxytetradecanoyl)glucosamine. Reaction R04550.
4) UDP-2,3-bis(3-hydroxytetradecanoyl)glucosamine <=> Lipid X. UDP-2,3-bis(3-hydroxytetradecanoyl)glucosamine + H2O <=> UMP + Lipid X (R04549, EC 3.6.1.54). Catalysed by UDP-2,3-diacylglucosamine hydrolase: lpxH (V6B39_20340).
5) UDP-2,3-bis(3-hydroxytetradecanoyl)glucosamine + Lipid X <=> Lipid A disaccharide. UDP-2,3-bis(3-hydroxytetradecanoyl)glucosamine + Lipid X <=> UDP + Lipid A disaccharide (R04606, EC 2.4.1.182). Catalysed by lipid-A-disaccharide synthase: lpxB (V6B39_21875).
6) Lipid A disaccharide <=> 2,3,2'3'-Tetrakis(3-hydroxytetradecanoyl)-D-glucosaminyl-1,6-beta-D-glucosamine 1,4'-bisphosphate. ATP + Lipid A disaccharide <=> ADP + 2,3,2'3'-Tetrakis(3-hydroxytetradecanoyl)-D-glucosaminyl-1,6-beta-D-glucosamine 1,4'-bisphosphate (R04657, EC 2.7.1.130). Catalysed by tetraacyldisaccharide 4'-kinase: lpxK (V6B39_10525).
7) 2,3,2'3'-Tetrakis(3-hydroxytetradecanoyl)-D-glucosaminyl-1,6-beta-D-glucosamine 1,4'-bisphosphate <=> 3-Deoxy-D-manno-octulosonyl-lipid IV(A). 2,3,2'3'-Tetrakis(3-hydroxytetradecanoyl)-D-glucosaminyl-1,6-beta-D-glucosamine 1,4'-bisphosphate + CMP-3-deoxy-D-manno-octulosonate <=> 3-Deoxy-D-manno-octulosonyl-lipid IV(A) + CMP (R04658, EC 2.4.99.12). Catalysed by 3-deoxy-D-manno-octulosonic-acid transferase: waaA (V6B39_01845).

This pathway is Metabolic pathways - Pseudomonas bubulae.
KEGG pathway pbub01100
